Gut microbiome atlas model msp_0031: Lysine degradation
Organism: Bacteroides stercoris (metagenomic species pangenome msp_0031)
3 reactions.
The model file names no subsystems; reactions are grouped by the subsystem or pathway that their identifiers have in BiGG, VMH, KEGG or MetaCyc, so a group may be only a fragment of its pathway.

reaction | equation | compartment | EC | gene rule | PMID
rxn00321: L-Lysine 2,3-aminomutase | L-Lysine <-> L-beta-Lysine | cytosol | 5.4.3.2 | - | -
rxn02351: 5,10-Methylenetetrahydrofolate:glycine hydroxymethyltransferase | Glycine + 4-Trimethylammoniobutanal <-> 3-Hydroxy-N6,N6,N6-trimethyl-L-lysine | cytosol | 2.1.2.1, 4.1.2.- | - | -
rxn02830: N6-Acetyl-L-lysine:2-oxoglutarate aminotransferase | 2-Oxoglutarate + N6-Acetyl-L-lysine <-> L-Glutamate + 2-Oxo-6-acetamidocaproate | cytosol | 2.6.1.39, 2.6.1.65, 2.6.1.- | - | -